Pyrimidine catabolism in an organism or community that the file does not name
Subsystem of SRR9205581.asm1 (Gibbons-Lab/2021_microbiome_course_data), a genome-scale metabolic model of an organism or community that the file does not name. It holds 3 reactions and 1 gene.
The model file names no subsystems; reactions are grouped by the subsystem or pathway that their identifiers have in BiGG, VMH, KEGG or MetaCyc, so a group may be only a fragment of its pathway.

1. Dihydropyrimidinase (5,6-dihydrouracil) (DHPM1), EC 3.5.2.2
   5,6-dihydrouracil + H2O → N-Carbamoyl-beta-alanine + H+  (cytosol)

2. B-ureidopropionase (UPPN), EC 3.5.1.6
   N-Carbamoyl-beta-alanine + H2O + 2 H+ → Beta-Alanine + CO2 + Ammonium  (cytosol)
   Genes: k141_37_26

3. Dihydrouracil dehydrogenase (NADP) (DURAD), EC 1.3.1.2
   5,6-dihydrouracil + NADP+ ⇌ H+ + NADPH + Uracil  (cytosol)